SRR9205753.asm1 (Gibbons-Lab/2021_microbiome_course_data): Folate biosynthesis
Organism: an organism or community that the file does not name
6 reactions and 4 genes.
The model file names no subsystems; reactions are grouped by the subsystem or pathway that their identifiers have in BiGG, VMH, KEGG or MetaCyc, so a group may be only a fragment of its pathway.

1. DACL
   4-aminobenzoate-glutamate + H2O + H+ ⇌ 4-Aminobenzoate + D-Glutamate  (cytosol)

2. Dihydropteroate synthase
   2 Amino 4 hydroxy 6 hydroxymethyl 7 8 dihydropteridine + 4-Aminobenzoate → Dihydropteroate + H2O  (cytosol)
   Genes: k141_124_294

3. Dihydrofolate:NAD+ oxidoreductase, EC 1.5.1.3
   Folate + H+ + NADH → 7,8-Dihydrofolate + NAD+  (cytosol)
   Genes: k141_54_105

4. Dihydroneopterin aldolase
   Dihydroneopterin → 2 Amino 4 hydroxy 6 hydroxymethyl 7 8 dihydropteridine + Glycolaldehyde  (cytosol)
   Genes: k141_102_176 or k141_121_227

5. 5,6,7,8-Tetrahydrofolate:NAD+ oxidoreductase, EC 1.5.1.3
   Folate + 2 H+ + 2 NADH → 2 NAD+ + 5,6,7,8-Tetrahydrofolate  (cytosol)
   Genes: k141_54_105

6. 5,6,7,8-Tetrahydrofolate:NADP+ oxidoreductase, EC 1.5.1.3
   Folate + 2 H+ + 2 NADPH → 2 NADP+ + 5,6,7,8-Tetrahydrofolate  (cytosol)
   Genes: k141_54_105

Genes: k141_54_105, k141_102_176, k141_121_227, k141_124_294